A KEGG organism pathway
Organism: Methanococcus maripaludis C7 (Prokaryotes > Archaea > Methanobacteriota > Methanococcus)
Genes are placed on KEGG's reference pathway by orthology. The organism may not use every step.

## Genes
* MmarC7_R0022: 16S ribosomal RNA [K01977]
* MmarC7_R0025: 16S ribosomal RNA [K01977]
* MmarC7_R0029: 16S ribosomal RNA [K01977]
* MmarC7_R0021: 23S ribosomal RNA [K01980]
* MmarC7_R0024: 23S ribosomal RNA [K01980]
* MmarC7_R0027: 23S ribosomal RNA [K01980]
* MmarC7_R0020: 5S ribosomal RNA [K01985]
* MmarC7_R0023: 5S ribosomal RNA [K01985]
* MmarC7_R0026: 5S ribosomal RNA [K01985]
* MmarC7_R0036: 5S ribosomal RNA [K01985]
* MmarC7_1695: ribosomal protein S3Ae [K02984]
* MmarC7_0656: Ribosomal protein S4E, central [K02987]
* MmarC7_0454: Ribosomal protein S6e [K02991]
* MmarC7_0930: ribosomal protein S8e [K02995]
* MmarC7_1598: 30S ribosomal protein S17E [K02962]
* MmarC7_1156: Ribosomal protein S19e [K02966]
* MmarC7_1440: Ribosomal protein S24e [K02974]
* MmarC7_0983: Ribosomal protein S27E [K02978]
* MmarC7_1441: Ribosomal protein S27a [K02977]
* MmarC7_1664: Ribosomal protein S28e [K02979]
* MmarC7_1693: ribosomal protein S2 [K02967]
* MmarC7_0649: ribosomal protein S3 [K02982]
* MmarC7_0565: ribosomal protein S4 [K02986]
* MmarC7_0664: ribosomal protein S5 [K02988]
* MmarC7_0613: ribosomal protein S7 [K02992]
* MmarC7_0659: ribosomal protein S8 [K02994]
* MmarC7_0570: ribosomal protein S9 [K02996]
* MmarC7_0616: ribosomal protein S10 [K02946]
* MmarC7_0566: ribosomal protein S11 [K02948]
* MmarC7_0612: ribosomal protein S23 (S12) [K02950]
* MmarC7_0564: ribosomal protein S13 [K02952]
* MmarC7_0658: ribosomal protein S14 [K02954]
* MmarC7_0826: Ribosomal S13S15-like protein [K02956]
* MmarC7_0653: ribosomal protein S17 [K02961]
* MmarC7_0795: ribosomal protein S19 [K02965]
* MmarC7_0792: ribosomal protein L4/L1e [K02930]
* MmarC7_1665: ribosomal protein L7Ae/L30e/S12e/Gadd45 [K02936]
* MmarC7_0534: ribosomal protein L10.e [K02866]
* MmarC7_1648: KOW motif [K02875]
* MmarC7_1301: Ribosomal protein L15e [K02877]
* MmarC7_0568: ribosomal protein L15 [K02883]
* MmarC7_1057: Ribosomal LX protein [K02944]
* MmarC7_0662: Ribosomal protein L19e [K02885]
* MmarC7_1092: Ribosomal protein L21e [K02889]
* MmarC7_1663: Ribosomal protein L24E [K02896]
* MmarC7_0610: ribosomal protein L7Ae/L30e/S12e/Gadd45 [K02908]
* MmarC7_1059: Ribosomal protein L31e [K02910]
* MmarC7_0661: Ribosomal protein L32e [K02912]
* MmarC7_1650: Ribosomal protein L34e [K02915]
* MmarC7_0397: Ribosomal protein L37e [K02922]
* MmarC7_1251: ribosomal protein L37a [K02921]
* MmarC7_1159: Ribosomal protein L39e [K02924]
* MmarC7_1151: LSU ribosomal protein L40E [K02927]
* MmarC7_1595: conserved hypothetical protein [K02928]
* MmarC7_0984: Ribosomal protein L44E [K02929]
* MmarC7_1263: ribosomal protein L1 [K02863]
* MmarC7_0794: ribosomal protein L2 [K02886]
* MmarC7_0791: ribosomal protein L3 [K02906]
* MmarC7_0657: ribosomal protein L5 [K02931]
* MmarC7_0660: ribosomal protein L6 [K02933]
* MmarC7_1262: ribosomal protein L10 [K02864]
* MmarC7_0678: ribosomal protein L11 [K02867]
* MmarC7_1261: ribosomal protein 60S [K02869]
* MmarC7_0569: ribosomal protein L13 [K02871]
* MmarC7_0654: ribosomal protein L14b/L23e [K02874]
* MmarC7_0666: ribosomal protein L15 [K02876]
* MmarC7_0663: ribosomal protein L18P/L5E [K02881]
* MmarC7_0648: ribosomal protein L22 [K02890]
* MmarC7_0793: Ribosomal protein L25/L23 [K02892]
* MmarC7_0655: ribosomal protein L24 [K02895]
* MmarC7_0650: ribosomal protein L29 [K02904]
* MmarC7_0665: ribosomal protein L30P [K02907]

This pathway is Ribosome - Methanococcus maripaludis C7.
KEGG pathway mmz03010
Class: Genetic Information Processing > Translation
